One subsystem of bin71.mdl (vicru93/Community-scale-metabolic-modelling-in-AD), a genome-scale metabolic model of an organism or community that the file does not name: 4 reactions and 6 genes.
The model file names no subsystems; reactions are grouped by the subsystem or pathway that their identifiers have in BiGG, VMH, KEGG or MetaCyc, so a group may be only a fragment of its pathway.

1. Inorganic phosphate transporter, EC 2.A.20.-.-
   Phosphate [cytosol] + H+ [cytosol] => Phosphate [extracellular space] + H+ [extracellular space]
   Genes: bin71_SPAdes_re-assembly_contigs.fa_assembly.RAST.CDS.1641_mRNA and bin71_SPAdes_re-assembly_contigs.fa_assembly.RAST.CDS.1641
   MetaNetX MNXR102872

2. iron (II) transport via diffusion (extracellular to periplasm)
   Fe2+ [cytosol] <=> Fe2+ [extracellular space]
   Genes: bin71_SPAdes_re-assembly_contigs.fa_assembly.RAST.CDS.795_mRNA and bin71_SPAdes_re-assembly_contigs.fa_assembly.RAST.CDS.795 and bin71_SPAdes_re-assembly_contigs.fa_assembly.RAST.CDS.640 and bin71_SPAdes_re-assembly_contigs.fa_assembly.RAST.CDS.640_mRNA
   MetaNetX MNXR99505

3. ethanol transport via diffusion (extracellular to periplasm)
   Ethanol [cytosol] <=> Ethanol [extracellular space]
   MetaNetX MNXR97980

4. Aspartate-H+ symport
   L-Aspartate [extracellular space] + H+ [extracellular space] => L-Aspartate [cytosol] + H+ [cytosol]
   MetaNetX MNXR96106

Subsystem: Transport, Mitochondrial